Path2Models BMID000000142215: Alanine, aspartate and glutamate metabolism
Organism: Listeria monocytogenes L312
27 reactions and 25 genes.
The model assigns no subsystems; reactions are grouped by the KEGG pathway of their KEGG reaction, so a group may be only a fragment of its pathway. Arrows are two-way because the pipeline did not curate directions.

1. 5-phosphoribosylamine:diphosphate phospho-alpha-D-ribosyltransferase (glutamate-amidating) (MNXR55597_i), EC 2.4.2.14
   H2O + L-glutamine zwitterion + 5-phosphoribosyl diphosphate <=> diphosphate(3-) + 5-phosphonato-D-ribosylaminium(1-) + L-glutamate  (intracellular)
   Genes: LMOL312_1775
   KEGG R01072

2. hydrogen-carbonate:L-glutamine amido-ligase (ADP-forming, carbamate-phosphorylating) (MNXR33037_i), EC 6.3.5.5
   H2O + 2 ATP + L-glutamine zwitterion + bicarbonate <=> 2 H(+) + carbamoyl phosphate(2-) + 2 ADP + L-glutamate + phosphate  (intracellular)
   Genes: LMOL312_1844 or LMOL312_1845
   KEGG R00575

3. carbamoyl-phosphate:L-aspartate carbamoyltransferase (MNXR856_i), EC 2.1.3.2
   H(+) + N-carbamoyl-L-aspartate(2-) + phosphate <=> carbamoyl phosphate(2-) + L-aspartate(1-)  (intracellular)
   Genes: LMOL312_1847
   KEGG R01397

4. IMP:L-aspartate ligase (GDP-forming) (MNXR54990_i), EC 6.3.4.4
   H(+) + IMP(2-) + L-aspartate(1-) + GTP <=> 2 H(+) + GDP(2-) + N(6)-(1,2-dicarboxylatoethyl)-AMP(4-) + phosphate  (intracellular)
   Genes: LMOL312_0064
   KEGG R01135

5. N6-(1,2-dicarboxyethyl)AMP AMP-lyase (fumarate-forming) (MNXR514_i), EC 4.3.2.2
   AMP + fumarate(2-) <=> N(6)-(1,2-dicarboxylatoethyl)-AMP(4-)  (intracellular)
   Genes: LMOL312_1780
   KEGG R01083

6. L-aspartate:L-glutamine amido-ligase (AMP-forming) (MNXR33036_i), EC 6.3.5.4
   H2O + ATP + L-glutamine zwitterion + L-aspartate(1-) <=> H(+) + diphosphate(3-) + AMP + L-asparagine zwitterion + L-glutamate  (intracellular)
   Genes: LMOL312_1670 or LMOL312_1950 or LMOL312_1740 or LMOL312_1741
   KEGG R00578

7. L-Asparagine amidohydrolase (MNXR842_i), EC 3.5.1.1, 3.5.1.38, 3.5.5.4
   NH4(+) + L-aspartate(1-) <=> L-asparagine zwitterion + H2O  (intracellular)
   Genes: LMOL312_1950 or LMOL312_1670
   KEGG R00485

8. L-aspartate:ammonia ligase (AMP-forming) (MNXR844_i), EC 6.3.1.1, 6.3.5.4
   H(+) + diphosphate(3-) + AMP + L-asparagine zwitterion <=> NH4(+) + ATP + L-aspartate(1-)  (intracellular)
   Genes: LMOL312_1670 or LMOL312_1950
   KEGG R00483

9. L-Aspartic acid:oxygen oxidoreductase (deaminating) (MNXR863_i), EC 1.4.3.15, 1.4.3.16, 1.4.3.2
   H2O + dioxygen + L-aspartate(1-) <=> NH4(+) + hydrogen peroxide + oxaloacetate  (intracellular)
   Genes: LMOL312_2026
   KEGG R00357

10. L-Alanine:NAD+ oxidoreductase (deaminating) (MNXR621_i), EC 1.4.1.1
   H2O + L-alanine zwitterion + NAD(+) <=> H(+) + NADH(2-) + NH4(+) + pyruvate  (intracellular)
   Genes: LMOL312_1579
   KEGG R00396

11. Succinate-semialdehyde:NAD+ oxidoreductase (MNXR4909_i), EC 1.2.1.16, 1.2.1.24
   2 H(+) + NADH(2-) + succinate(2-) <=> 4-oxobutanoate + H2O + NAD(+)  (intracellular)
   Genes: LMOL312_0915
   KEGG R00713

12. L-glutamate:NAD+ oxidoreductase (transaminating) (MNXR31608_i), EC 1.4.1.14
   H(+) + NADH(2-) + 2-oxoglutarate + L-glutamine zwitterion <=> NAD(+) + 2 L-glutamate  (intracellular)
   Genes: LMOL312_1740 or LMOL312_1741 or LMOL312_0568 or LMOL312_1907 or LMOL312_1670
   KEGG R00093

13. L-Aspartate:2-oxoglutarate aminotransferase (MNXR32641_i), EC 2.6.1.1
   oxaloacetate + L-glutamate <=> 2-oxoglutarate + L-aspartate(1-)  (intracellular)
   Genes: LMOL312_1907
   KEGG R00355

14. L-Glutamate:NADP+ oxidoreductase (transaminating) (MNXR31609_i), EC 1.4.1.13
   H(+) + 2-oxoglutarate + L-glutamine zwitterion + NADPH <=> NADP(+) + 2 L-glutamate  (intracellular)
   Genes: LMOL312_1740 or LMOL312_1741 or LMOL312_0568 or LMOL312_1907 or LMOL312_1670
   KEGG R00114

15. L-Glutamate:NADP+ oxidoreductase (deaminating) (MNXR33333_i), EC 1.4.1.13, 1.4.1.2, 1.4.1.3, 1.4.1.4
   H2O + NADP(+) + L-glutamate <=> H(+) + NH4(+) + 2-oxoglutarate + NADPH  (intracellular)
   Genes: LMOL312_0568 or LMOL312_1740 or LMOL312_1741 or LMOL312_1907
   KEGG R00248

16. L-glutamate:NAD+ oxidoreductase (deaminating) (MNXR32818_i), EC 1.4.1.2, 1.4.1.3, 1.4.1.4
   H2O + NAD(+) + L-glutamate <=> H(+) + NADH(2-) + NH4(+) + 2-oxoglutarate  (intracellular)
   Genes: LMOL312_0568 or LMOL312_1740 or LMOL312_1741 or LMOL312_1907
   KEGG R00243

17. L-Alanine:2-oxoglutarate aminotransferase (MNXR32635_i), EC 2.6.1.2
   pyruvate + L-glutamate <=> 2-oxoglutarate + L-alanine zwitterion  (intracellular)
   Genes: LMOL312_1579
   KEGG R00258

18. L-Alanine:glyoxylate aminotransferase (MNXR574_i), EC 2.6.1.44
   pyruvate + glycine <=> L-alanine zwitterion + glyoxylate  (intracellular)
   Genes: LMOL312_1579
   KEGG R00369

19. L-alanine:oxaloacetate aminotransferase (MNXR14595_i), EC 2.6.1.12
   pyruvate + L-aspartate(1-) <=> L-alanine zwitterion + oxaloacetate  (intracellular)
   Genes: LMOL312_1579
   KEGG R00400

20. L-Glutamate:ammonia ligase (ADP-forming) (MNXR32767_i), EC 6.3.1.2
   H(+) + L-glutamine zwitterion + ADP + phosphate <=> NH4(+) + ATP + L-glutamate  (intracellular)
   Genes: LMOL312_1296
   KEGG R00253

21. L-glutamate 1-carboxy-lyase (4-aminobutanoate-forming) (MNXR31600_i), EC 4.1.1.15, 4.1.1.19
   H(+) + L-glutamate <=> CO(2) + 4-aminobutanoate  (intracellular)
   Genes: LMOL312_2324 or LMOL312_2393
   KEGG R00261

22. Carbon-dioxide:ammonia ligase (ADP-forming,carbamate-phosphorylating) (MNXR6370_i), EC 6.3.4.16
   3 H(+) + carbamoyl phosphate(2-) + 2 ADP + phosphate <=> CO(2) + NH4(+) + H2O + 2 ATP  (intracellular)
   Genes: LMOL312_0047
   KEGG R00149

23. L-Glutamine amidohydrolase (MNXR32746_i), EC 1.4.1.13, 1.4.7.1, 3.5.1.2, 3.5.1.38, 4.3.3.6, 6.3.5.4, 6.3.5.5
   H2O + L-glutamine zwitterion <=> NH4(+) + L-glutamate  (intracellular)
   Genes: LMOL312_1296
   KEGG R00256

24. L-glutamine:D-fructose-6-phosphate isomerase (deaminating) (MNXR37162_i), EC 2.6.1.16
   L-glutamine zwitterion + beta-D-fructofuranose 6-phosphate(2-) <=> 2-ammonio-2-deoxy-D-glucopyranose 6-phosphate(1-) + L-glutamate  (intracellular)
   Genes: LMOL312_0738 or LMOL312_0957 or LMOL312_2313 or LMOL312_2706
   KEGG R00768

25. Succinate-semialdehyde:NADP+ oxidoreductase (MNXR4910_i), EC 1.2.1.16, 1.2.1.79
   2 H(+) + succinate(2-) + NADPH <=> 4-oxobutanoate + H2O + NADP(+)  (intracellular)
   Genes: LMOL312_0915
   KEGG R00714

26. L-Citrulline:L-aspartate ligase (AMP-forming) (MNXR783_i), EC 6.3.4.5
   H(+) + diphosphate(3-) + AMP + (N(omega)-L-arginino)succinate(1-) <=> L-citrulline zwitterion + ATP + L-aspartate(1-)  (intracellular)
   Genes: LMOL312_2104
   KEGG R01954

27. 2-(Nomega-L-arginino)succinate arginine-lyase (fumarate-forming) (MNXR782_i), EC 4.3.2.1
   L-argininium(1+) + fumarate(2-) <=> (N(omega)-L-arginino)succinate(1-)  (intracellular)
   Genes: LMOL312_2105
   KEGG R01086

Genes: LMOL312_1775, LMOL312_1780, LMOL312_0064, LMOL312_1844, LMOL312_1845, LMOL312_1847, LMOL312_1670, LMOL312_1950, LMOL312_1740, LMOL312_1741, LMOL312_2026, LMOL312_1907, LMOL312_2104, LMOL312_2105, LMOL312_1579, LMOL312_0915, LMOL312_0568, LMOL312_2324, LMOL312_2393, LMOL312_1296, LMOL312_0738, LMOL312_0957, LMOL312_2313, LMOL312_2706, LMOL312_0047